Pathway: D-Alanine metabolism - Yersinia pestis D182038
KEGG pathway ypx00473
Organism: Yersinia pestis D182038 (Prokaryotes > Bacteria > Enterobacteria > Yersinia)
The steps and any description are KEGG's general ones. This genome's genes are matched to them by orthology.
Class: Metabolism > Metabolism of other amino acids

Reactions:
  L-Alanine <=> D-Alanine (R00401, EC 5.1.1.1). Catalysed by alanine racemase: alr (YPD8_2052).
  D-Alanine => D-Alanyl-D-alanine. ATP + 2 D-Alanine <=> ADP + Orthophosphate + D-Alanyl-D-alanine (R01150, EC 6.3.2.4). Catalysed by D-alanine-D-alanine ligase: ddl (YPD8_0489).

Compounds on the reference map, across all species:
Pyruvate; L-Alanine; D-Alanine; D-Alanyl-D-alanine; O-D-Alanyl-poly(ribitol phosphate); D-Alanyl-alanyl-poly(glycerolphosphate)
